382_genome (pavan-kumar-s/community_modelling): 2-deoxy-D-ribose degradation II
Organism: an organism or community that the file does not name
3 reactions and 8 genes.

- 2 Acetyl-CoA <=> CoA + Acetoacetyl-CoA in the cytosol. Acetyl-CoA:acetyl-CoA C-acetyltransferase (EC 2.3.1.16, 2.3.1.9), encoded by NODE_1_2610242_2609082 or NODE_1_1004369_1003062 or NODE_1_875269_876447 or NODE_1_1499623_1498448. KEGG R00238; MetaNetX MNXR95194.
- Acetyl-CoA + Butyryl-CoA <=> CoA + 3-Oxohexanoyl-CoA in the cytosol. butanoyl-CoA:acetyl-CoA C-butanoyltransferase (EC 2.3.1.16, 2.3.1.9), encoded by NODE_1_2610242_2609082 or NODE_1_1004369_1003062 or NODE_1_875269_876444 or NODE_1_1499623_1498448. KEGG R01177; MetaNetX MNXR95196.
- ATP + Glycerate => H+ + ADP + 2-Phospho-D-glycerate in the cytosol. ATP:(R)-glycerate 2-phosphotransferase (EC 2.7.1.165), encoded by NODE_1_1820526_1819384 or NODE_1_3826235_3827344 or NODE_1_3196955_3195840. KEGG R08572; MetaNetX MNXR100329.

Genes: NODE_1_2610242_2609082, NODE_1_1004369_1003062, NODE_1_875269_876447, NODE_1_1499623_1498448, NODE_1_875269_876444, NODE_1_1820526_1819384, NODE_1_3826235_3827344, NODE_1_3196955_3195840